De Novo Triacylglycerol Biosynthesis TG(20:1(11Z)/22:1(13Z)/20:3(8Z,11Z,14Z)) (SMP0034493, PW035395)

Organism: Homo sapiens
Category: Metabolite Pathway / Metabolic

Summary:
A triglyceride (TG, triacylglycerol, TAG, or triacylglyceride) is an ester derived from glycerol and three fatty acids. Triglycerides are the main constituents of body fat in humans and other animals, as well as vegetable fat. They are also present in the blood to enable the bidirectional transference of adipose fat and blood glucose from the liver, and are a major component of human skin oils. (Wikipedia) De novo biosynthesis of triglycerides is also known as the phosphatidic acid pathway, and it is mainly associated with the liver and adipose tissue. All membrane-localized enzymes are coloured dark green in the image. First, dihydroxyacetone phosphate (or glycerone phosphate) from glycolysis is used by the cytosolic enzyme glycerol-3-phosphate dehydrogenase [NAD(+)] to synthesize sn-glycerol 3-phosphate. Second, the mitochondrial outer membrane enzyme glycerol-3-phosphate acyltransferase esterifies an acyl-group to the sn-1 position of sn-glycerol 3-phosphate to form 1-acyl-sn-glycerol 3-phosphate (lysophosphatidic acid or LPA). The next three steps are localized to the endoplasmic reticulum membrane. The enzyme 1-acyl-sn-glycerol-3-phosphate acyltransferase converts LPA into phosphatidic acid (1,2-diacyl-sn-glycerol 3-phosphate) by esterifying an acyl-group to the sn-2 position of the glycerol backbone. Next, magnesium-dependent phosphatidate phosphatase catalyzes the conversion of phosphatidic acid into diacylglycerol. Last, the enzyme diacylglycerol O-acyltransferase synthesizes triacylglycerol from diacylglycerol and a fatty acyl-CoA.

Reactions:
1. NADH + Dihydroxyacetone phosphate + Hydrogen Ion => NAD + Glycerol 3-phosphate; catalyst: Glycerol-3-phosphate dehydrogenase [NAD(+)], cytoplasmic (GPD1)
2. Gondoyl-CoA + Glycerol 3-phosphate => Coenzyme A + LPA(20:1(11Z)/0:0); catalyst: Glycerol-3-phosphate acyltransferase 1, mitochondrial (GPAM)
3. LPA(20:1(11Z)/0:0) + Erucoyl-CoA => Coenzyme A + PA(20:1(11Z)/22:1(13Z)); catalyst: 1-acyl-sn-glycerol-3-phosphate acyltransferase alpha (AGPAT1)
4. Water + PA(20:1(11Z)/22:1(13Z)) => DG(20:1(11Z)/22:1(13Z)/0:0) + Phosphate; catalyst: Phosphatidate phosphatase LPIN1 (LPIN1)
5. Dihomo-gamma-Linolenoyl-CoA + DG(20:1(11Z)/22:1(13Z)/0:0) => Coenzyme A + TG(20:1(11Z)/22:1(13Z)/20:3(8Z,11Z,14Z)); catalyst: Diacylglycerol O-acyltransferase 1 (DGAT1)

Linked pathways:
Glycolysis via Dihydroxyacetone phosphate

Proteins:
Glycerol-3-phosphate acyltransferase 1, mitochondrial (GPAM, Q9HCL2); Glycerol-3-phosphate dehydrogenase [NAD(+)], cytoplasmic (GPD1, P21695); 1-acyl-sn-glycerol-3-phosphate acyltransferase alpha (AGPAT1, Q99943); Diacylglycerol O-acyltransferase 1 (DGAT1, O75907); Phosphatidate phosphatase LPIN1 (LPIN1, Q14693)

Metabolites:
Coenzyme A; DG(20:1(11Z)/22:1(13Z)/0:0); Dihomo-gamma-Linolenoyl-CoA; Dihydroxyacetone phosphate; Erucoyl-CoA; Glycerol 3-phosphate; Gondoyl-CoA; Hydrogen Ion; LPA(20:1(11Z)/0:0); NAD; NADH; PA(20:1(11Z)/22:1(13Z)); Phosphate; TG(20:1(11Z)/22:1(13Z)/20:3(8Z,11Z,14Z)); Water

References:
PMID 18238778, PMID 21873652, PMID 16214399, PMID 8944226, PMID 24549054, PMID 7772607, PMID 14702039, PMID 17974005